AGORA2 Escherichia coli KTE137: Glycine, serine, alanine, and threonine metabolism
Organism: Escherichia coli KTE137
23 reactions and 42 genes.

reaction | equation | compartment | EC | gene rule | PMID
aspartate kinase, irreversible | L-aspartate + ATP => 4-Phospho-L-aspartate + ADP | cytosol | - | 1169387.3.4255.peg or 1169387.3.4346.peg or 1169387.3.98.peg | -
aspartate-semialdehyde dehydrogenase | L-Aspartate 4-semialdehyde + Nicotinamide adenine dinucleotide phosphate + hydrogenphosphate <=> 4-Phospho-L-aspartate + proton + Nicotinamide adenine dinucleotide phosphate - reduced | cytosol | 1.2.1.11 | 1169387.3.2498_2.peg or 1169387.3.3634_2.peg | -
Choline sulfate sulfohydrolase | Choline sulfate + Water => Choline + proton + sulfate | cytosol | 3.1.6.6 | WIY_RS04330 | -
choline dehydrogenase | Choline + Nicotinamide adenine dinucleotide => betaine aldehyde + proton + Nicotinamide adenine dinucleotide - reduced | cytosol | 1.1.1.-, 1.1.1.1 | WIY_RS21410 or (WP_000234746.1 or WP_001528388.1 or WIY_RS19645 or WIY_RS03305 or WIY_RS15955 or WIY_RS21340 or WIY_RS16950 or WP_000737369.1 or WIY_RS05050 or WIY_RS01200) | -
betaine-aldehyde dehydrogenase | betaine aldehyde + Water + Nicotinamide adenine dinucleotide => glycine betaine + 2 proton + Nicotinamide adenine dinucleotide - reduced | cytosol | 1.2.1.8 | WIY_RS21405 | -
betaine-aldehyde dehydrogenase | betaine aldehyde + Water + Nicotinamide adenine dinucleotide phosphate => glycine betaine + 2 proton + Nicotinamide adenine dinucleotide phosphate - reduced | cytosol | 1.2.1.8 | WIY_RS21405 | -
homoserine dehydrogenase (NADH) | L-homoserine + Nicotinamide adenine dinucleotide <=> L-Aspartate 4-semialdehyde + proton + Nicotinamide adenine dinucleotide - reduced | cytosol | 1.1.1.3 | 1169387.3.4255_1.peg or 1169387.3.98_1.peg | -
homoserine dehydrogenase (NADPH) | L-homoserine + Nicotinamide adenine dinucleotide phosphate <=> L-Aspartate 4-semialdehyde + proton + Nicotinamide adenine dinucleotide phosphate - reduced | cytosol | 1.1.1.3 | 1169387.3.4255.peg or 1169387.3.98.peg | -
homoserine kinase | ATP + L-homoserine => ADP + proton + O-phosphonato-L-homoserine(2-) | cytosol | 2.7.1.39 | 1169387.3.99_6.peg | -
Threonine Synthase | Water + O-phosphonato-L-homoserine(2-) => hydrogenphosphate + L-threonine | cytosol | 4.2.3.1 | 1169387.3.100.peg | -
Threonine aldolase | L-threonine => Acetaldehyde + Glycine | cytosol | - | 1169387.3.939.peg | -
glycine-cleavage complex | Glycine + proton + Lipoylprotein => S-Aminomethyldihydrolipoylprotein + Carbon dioxide | cytosol | 1.4.4.2 | WIY_RS08630 | -
glycine cleavage complex | S-Aminomethyldihydrolipoylprotein + 5,6,7,8-Tetrahydrofolate => Dihydrolipolprotein + 5,10-Methylenetetrahydrofolate + Ammonium | cytosol | 2.1.2.10 | (WIY_RS08620 and WIY_RS08625) or (WIY_RS10675 or WP_001028626.1) | -
glycine-cleavage complex | Dihydrolipolprotein + Nicotinamide adenine dinucleotide => proton + Lipoylprotein + Nicotinamide adenine dinucleotide - reduced | cytosol | 1.8.1.4 | WIY_RS22200 or (WIY_RS08625 and WIY_RS08630) or (unknown gene and WIY_RS08625 and unknown gene) | -
Glycine Hydroxymethyltransferase, Reversible | L-serine + 5,6,7,8-Tetrahydrofolate <=> Glycine + Water + 5,10-Methylenetetrahydrofolate | cytosol | 2.1.2.1 | 1169387.3.2744.peg | -
glycine C-acetyltransferase | Acetyl-CoA + Glycine <=> L-2-amino-3-oxobutanoic acid + Coenzyme A | cytosol | 2.3.1.29 | 1169387.3.3164_5.peg or 1169387.3.3898_4.peg | -
L-threonine dehydrogenase | Nicotinamide adenine dinucleotide + L-threonine => L-2-amino-3-oxobutanoic acid + proton + Nicotinamide adenine dinucleotide - reduced | cytosol | 1.1.1.103 | 1169387.3.3897.peg | -
L-Threonine Deaminase | L-threonine => 2-Oxobutanoate + Ammonium | cytosol | 4.3.1.19 | 1169387.3.3313_2.peg or 1169387.3.4067_3.peg | -
O-carbamoyl-L-serine ammonia-lyase (decarboxylating; pyruvate-forming) | Water + proton + O-Carbamoyl-L-serine <=> Carbon dioxide + 2 Ammonium + Pyruvate | cytosol | - | WP_000626404.1 | -
3-Phospho-D-glycerateNAD+ 2-oxidoreductase | 3-Phospho-D-glycerate + Nicotinamide adenine dinucleotide <=> 3-phosphonatooxypyruvate(3-) + proton + Nicotinamide adenine dinucleotide - reduced | cytosol | 1.1.1.95 | 1169387.3.2988.peg | -
Phosphoserine Transaminase | 3-phosphonatooxypyruvate(3-) + L-glutamate => 2-Oxoglutarate + O-Phospho-L-serine | cytosol | 2.6.1.52 | 1169387.3.976_2.peg | -
Phosphoserine Phosphatase (L-Serine) | Water + O-Phospho-L-serine => hydrogenphosphate + L-serine | cytosol | 3.1.3.3 | 1169387.3.2753_6.peg or 1169387.3.79_4.peg | -
d_Serine deaminase | D-serine => Ammonium + Pyruvate | cytosol | 4.3.1.18 | WIY_RS11230 or WP_000426391.1 | -

Genes: 1169387.3.2498_2.peg, 1169387.3.3634_2.peg, 1169387.3.4255.peg, 1169387.3.4346.peg, 1169387.3.98.peg, WIY_RS21405, WIY_RS21410, WP_000234746.1, WP_001528388.1, WIY_RS19645, WIY_RS03305, WIY_RS15955, WIY_RS21340, WIY_RS16950, WP_000737369.1, WIY_RS05050, WIY_RS01200, WIY_RS04330, WIY_RS08630, WIY_RS08620, WIY_RS08625, WIY_RS10675, WP_001028626.1, WIY_RS22200, 1169387.3.2744.peg, 1169387.3.3164_5.peg, 1169387.3.3898_4.peg, 1169387.3.4255_1.peg, 1169387.3.98_1.peg, 1169387.3.99_6.peg, WP_000626404.1, 1169387.3.2988.peg, 1169387.3.976_2.peg, 1169387.3.2753_6.peg, 1169387.3.79_4.peg, WIY_RS11230, WP_000426391.1, 1169387.3.939.peg, 1169387.3.3897.peg, 1169387.3.3313_2.peg, 1169387.3.4067_3.peg, 1169387.3.100.peg